Streptomycin biosynthesis in Gardnerella vaginalis
Subsystem of 2702.103 (emmamglass/bacterialvaginosis_interactions), a genome-scale metabolic model of Gardnerella vaginalis. It holds 6 reactions and 9 genes.
The model file names no subsystems; reactions are grouped by the subsystem or pathway that their identifiers have in BiGG, VMH, KEGG or MetaCyc, so a group may be only a fragment of its pathway.
Gene identifiers with a prefix, such as gvg:HMPREF0421_20897, appear to be sequence matches in KEGG and can belong to other species.

1. Hexokinase (rxn34232_c), EC 2.7.1.1, 2.7.1.2
   D-Glucose + ATP <-> D-glucose-6-phosphate + ADP + H+  (cytosol)
   Genes: gvg:HMPREF0421_20897 or gvh:HMPREF9231_0053 or pmo:Pmob_0855 or art:Arth_0580

2. 1D-myo-inositol-3-phosphate lyase (isomerizing) (rxn38174_c), EC 5.5.1.4
   6-O-phosphonato-alpha-D-glucopyranose -> Inositol 3-phosphate  (cytosol)
   Genes: gvh:HMPREF9231_1287

3. Myo-Inositol-1(Or 4)-Monophosphatase (rxn28001_c), EC 3.1.3.25
   H2O + Inositol 3-phosphate -> Phosphate + L-Inositol  (cytosol)
   Genes: gvg:HMPREF0421_20796

4. Dttp:Alpha-D-Glucose-1-Phosphate Thymidylyltransferase (rxn33715_c), EC 2.7.7.24
   TTP + Glucose-1-phosphate <-> dTDPglucose + PPi  (cytosol)
   Genes: gvg:HMPREF0421_20399

5. Dtdp-Glucose 4,6-Dehydratase (rxn33182_c), EC 4.2.1.46
   dTDPglucose -> H2O + dTDP-4-oxo-6-deoxy-D-glucose  (cytosol)
   Genes: gvh:HMPREF9231_1155

6. dTDP-4-dehydro-6-deoxy-D-glucose 3,5-epimerase (rxn02000_c), EC 5.1.3.13
   dTDP-4-oxo-6-deoxy-D-glucose <-> dTDP-4-oxo-L-rhamnose  (cytosol)
   Genes: mhos:CXR34_13810